Bacteroides sp. 3_2_5 (cgj-tang/MAMBO_MCMC_run): Arginine and proline metabolism
Organism: Bacteroides sp.
25 reactions and 25 genes.
The model file names no subsystems; reactions are grouped by the subsystem or pathway that their identifiers have in BiGG, VMH, KEGG or MetaCyc, so a group may be only a fragment of its pathway.

- N(2)-acetyl-L-ornithine + 2-Oxoglutarate <-> 2-acetamido-5-oxopentanoate + L-glutamate(1-) in the cytosol. acetylornithine transaminase (EC 2.6.1.11), encoded by 457392.3.peg.636.
- 2-acetamido-5-oxopentanoate + NADP+ + phosphate <-> N-acetyl-L-gamma-glutamyl phosphate(3-) + H+ + NADPH in the cytosol. N-acetyl-g-glutamyl-phosphate reductase (EC 1.2.1.38), encoded by 457392.3.peg.635.
- Acetyl-CoA + L-glutamate(1-) -> N-acetyl-L-glutamate(2-) + CoA + H+ in the cytosol. N-acetylglutamate synthase (EC 2.3.1.1), encoded by 457392.3.peg.633.
- N-acetyl-L-glutamate(2-) + ATP -> N-acetyl-L-gamma-glutamyl phosphate(3-) + ADP in the cytosol. acetylglutamate kinase (EC 2.7.2.8), encoded by 457392.3.peg.929.
- ATP + L-glutamate(1-) -> ADP + L-Glutamate 5-phosphate in the cytosol. glutamate 5-kinase (EC 2.7.2.11), encoded by 457392.3.peg.656.
- L-Glutamate 5-phosphate + H+ + NADPH <-> L-Glutamate 5-semialdehyde + NADP+ + phosphate in the cytosol. Glutamate-5-semialdehyde dehydrogenase, reversible (EC 1.2.1.41), encoded by 457392.3.peg.657.
- L-Glutamate 5-semialdehyde -> 1-Pyrroline-5-carboxylate + H2O + H+ in the cytosol. L-glutamate 5-semialdehyde dehydratase (spontaneous) (EC 2.4.1.38), no gene assigned.
- 1-Pyrroline-5-carboxylate + 2 H2O + NAD+ -> L-glutamate(1-) + H+ + NADH in the cytosol. 1-pyrroline-5-carboxylate dehydrogenase (EC 1.5.1.12), encoded by 0000000.0.peg.3077.
- NADP+ + L-proline <-> 1-Pyrroline-5-carboxylate + 2 H+ + NADPH in the cytosol. L-ProlineNADP+ 5-oxidoreductase (EC 1.5.1.2), encoded by 457392.3.peg.637.
- N(omega)-(L-Arginino)succinate <-> L-argininium(1+) + Fumarate in the cytosol. argininosuccinate lyase (EC 4.3.2.1), encoded by 457392.3.peg.4084 or 457392.3.peg.643.
- L-argininium(1+) + H+ -> agmatinium(2+) + CO2 in the cytosol. arginine decarboxylase (EC 4.1.1.19), encoded by 0000000.0.peg.930.
- agmatinium(2+) + H2O -> N-Carbamoylputrescine + Ammonium in the cytosol. Agmantine deiminase (EC 3.5.3.12), encoded by 0000000.0.peg.2536.
- H2O + 2 H+ + N-Carbamoylputrescine -> CO2 + Ammonium + Putrescine in the cytosol. N-Carbamoylputrescine amidase (EC 3.5.1.53), encoded by 0000000.0.peg.2535.
- 2 ATP + L-glutamine + H2O + Bicarbonate -> 2 ADP + Carbamoyl phosphate + L-glutamate(1-) + 2 H+ + phosphate in the cytosol. carbamoyl-phosphate synthase (glutamine-hydrolysing) (EC 6.3.5.5), encoded by (457392.3.peg.3975 and 457392.3.peg.3976) or 457392.3.peg.4101.
- N(2)-acetyl-L-ornithine + Carbamoyl phosphate -> N-Acetyl-L-citrulline + phosphate in the cytosol. N-acetylornithine carbamoyltransferase (EC 2.1.3.9), encoded by 457392.3.peg.660.
- Carbamoyl phosphate + N2-Succinyl-L-ornithine -> phosphate + N-succinyl-L-citrulline in the cytosol. N-succinyl-L-ornithine transcarbamylase (EC 2.1.3.11), no gene assigned.
- H2O + N-succinyl-L-citrulline -> L-citrulline + H+ + Succinate in the cytosol. N-succinyl-L-citrulline desuccinylase (spontaneous), no gene assigned.
- Ornithine + Succinate -> H2O + N2-Succinyl-L-ornithine in the cytosol. putative succinylornthine synthesis (hypothetical reaction), no gene assigned.
- 2-Oxoglutarate + erythro-4-hydroxy-L-glutamate(1-) -> 4-hydroxy-2-oxoglutarate(2-) + L-glutamate(1-) in the cytosol. L-erythro-4-Hydroxyglutamate:2-oxoglutarate aminotransferase (EC 2.6.1.1), encoded by 0000000.0.peg.112 or 0000000.0.peg.2250 or 0000000.0.peg.3261 or 0000000.0.peg.3405 or 0000000.0.peg.574.
- 5-Methylthioadenosine + H2O -> 5-Methylthio-D-ribose + Adenine in the cytosol. methylthioadenosine nucleosidase (EC 3.2.2.16), encoded by 0000000.0.peg.2884.
- NAD+ + L-proline -> 1-Pyrroline-5-carboxylate + 2 H+ + NADH in the cytosol. L-ProlineNAD+ 5-oxidoreductase (EC 1.5.1.2), encoded by 0000000.0.peg.637.
- FAD + L-proline -> 1-Pyrroline-5-carboxylate + FADH2 + H+ in the cytosol. Proline dehydrogenase (EC 1.5.99.8), encoded by 0000000.0.peg.3077.
- trans-4-hydroxy-L-proline + FAD <-> L-1-Pyrroline-3-hydroxy-5-carboxylate + FADH2 + H+ in the cytosol. Proline dehydrogenase (trans-4-Hydroxy-L-proline) (EC 1.5.99.8), encoded by 0000000.0.peg.3077.
- Acetyl-CoA + Spermidine -> N(1)-acetylspermidinium(2+) + CoA + H+ in the cytosol. Spermidine acetyltransferase (EC 2.3.1.57), encoded by 0000000.0.peg.2248.
- Acetyl-CoA + Spermidine -> CoA + H+ + N(8)-acetylspermidinium(2+) in the cytosol. Spermidine acetyltransferase (N8) (EC 2.3.1.57), encoded by 0000000.0.peg.2248.

Genes: 457392.3.peg.929, 457392.3.peg.633, 457392.3.peg.660, 457392.3.peg.636, 0000000.0.peg.2536, 457392.3.peg.635, 0000000.0.peg.930, 457392.3.peg.4084, 457392.3.peg.643, 457392.3.peg.3975, 457392.3.peg.3976, 457392.3.peg.4101, 0000000.0.peg.112, 0000000.0.peg.2250, 0000000.0.peg.3261, 0000000.0.peg.3405, 0000000.0.peg.574, 457392.3.peg.657, 457392.3.peg.656, 0000000.0.peg.2884, 0000000.0.peg.2535, 0000000.0.peg.3077, 457392.3.peg.637, 0000000.0.peg.637, 0000000.0.peg.2248